One subsystem of Path2Models BMID000000142492, a genome-scale metabolic model of Mycobacterium smegmatis (strain ATCC 700084 / mc(2)155): 41 reactions and 57 genes.
The model assigns no subsystems; reactions are grouped by the KEGG pathway of their KEGG reaction, so a group may be only a fragment of its pathway. Arrows are two-way because the pipeline did not curate directions.

- H(+) + L-glutamine zwitterion + ADP + phosphate <-> NH4(+) + ATP + L-glutamate in the intracellular. L-Glutamate:ammonia ligase (ADP-forming) (EC 6.3.1.2), encoded by MSMEI_2533 or MSMEI_3480 or MSMEI_3737 or MSMEI_3738 or MSMEI_4189 or MSMEI_4193 or MSMEI_5228 or MSMEI_6098 or MSMEI_6513 or MSMEI_3730.
- H2O + NAD(+) + L-glutamate <-> H(+) + NADH(2-) + NH4(+) + 2-oxoglutarate in the intracellular. L-glutamate:NAD+ oxidoreductase (deaminating) (EC 1.4.1.2, 1.4.1.3, 1.4.1.4), encoded by MSMEI_4582 or MSMEI_5292 or MSMEI_3143 or MSMEI_3144 or MSMEI_6288 or MSMEI_6289.
- H2O + NADP(+) + L-glutamate <-> H(+) + NH4(+) + 2-oxoglutarate + NADPH in the intracellular. L-Glutamate:NADP+ oxidoreductase (deaminating) (EC 1.4.1.13, 1.4.1.2, 1.4.1.3, 1.4.1.4), encoded by MSMEI_5292 or MSMEI_3143 or MSMEI_3144 or MSMEI_4582 or MSMEI_6288 or MSMEI_6289.
- L-ornithinium(1+) + 2-oxoglutarate <-> L-glutamic 5-semialdehyde zwitterion + L-glutamate in the intracellular. L-Ornithine:2-oxo-acid aminotransferase (EC 2.6.1.13), encoded by MSMEI_1378.
- H2O + L-glutamic 5-semialdehyde zwitterion + NAD(+) <-> 2 H(+) + NADH(2-) + L-glutamate in the intracellular. L-Glutamate 5-semialdehyde:NAD+ oxidoreductase (EC 1.5.1.12), encoded by MSMEI_4990.
- H2O + L-glutamine zwitterion <-> NH4(+) + L-glutamate in the intracellular. L-Glutamine amidohydrolase (EC 1.4.1.13, 1.4.7.1, 3.5.1.2, 3.5.1.38, 4.3.3.6, 6.3.5.4, 6.3.5.5), encoded by MSMEI_3730 or MSMEI_2533 or MSMEI_3480 or MSMEI_3737 or MSMEI_3738 or MSMEI_4189 or MSMEI_4193 or MSMEI_5228 or MSMEI_6098 or MSMEI_6513.
- 2 H2O + (S)-1-pyrroline-5-carboxylate + NAD(+) <-> H(+) + NADH(2-) + L-glutamate in the intracellular. (S)-1-pyrroline-5-carboxylate:NAD+ oxidoreductase (EC 1.5.1.-, 1.5.1.12), encoded by MSMEI_4990.
- 2 H2O + (S)-1-pyrroline-5-carboxylate + NADP(+) <-> H(+) + NADPH + L-glutamate in the intracellular. (S)-1-pyrroline-5-carboxylate:NADP+ oxidoreductase (EC 1.5.1.12), encoded by MSMEI_4990.
- H(+) + CoA + N-acetyl-L-glutamate(2-) <-> acetyl-CoA(4-) + L-glutamate in the intracellular. acetyl-CoA:L-glutamate N-acetyltransferase (EC 2.1.4.1, 2.3.1.1), encoded by MSMEI_2625 or MSMEI_3686.
- L-ornithinium(1+) + N-acetyl-L-glutamate(2-) <-> N(2)-acetyl-L-ornithine zwitterion + L-glutamate in the intracellular. N2-Acetyl-L-ornithine:L-glutamate N-acetyltransferase (EC 2.3.1.35), encoded by MSMEI_3686 or MSMEI_2432 or MSMEI_3317.
- H2O + N(2)-acetyl-L-ornithine zwitterion <-> L-ornithinium(1+) + acetate in the intracellular. N2-Acetyl-L-ornithine amidohydrolase (EC 3.5.1.14, 3.5.1.16), encoded by MSMEI_2432 or MSMEI_3317 or MSMEI_3686.
- H(+) + L-citrulline zwitterion + phosphate <-> L-ornithinium(1+) + carbamoyl phosphate(2-) in the intracellular. Carbamoyl-phosphate:L-ornithine carbamoyltransferase (EC 2.1.3.3), encoded by MSMEI_3683.
- H2O + N-acetyl-L-citrullinate <-> L-citrulline zwitterion + acetate in the intracellular. N-acetyl-L-citrulline amidohydrolase (EC 3.5.1.16, 3.5.1.-), encoded by MSMEI_2432 or MSMEI_3317.
- H(+) + diphosphate(3-) + AMP + (N(omega)-L-arginino)succinate(1-) <-> L-citrulline zwitterion + ATP + L-aspartate(1-) in the intracellular. L-Citrulline:L-aspartate ligase (AMP-forming) (EC 6.3.4.5), encoded by MSMEI_3681.
- H2O + L-argininium(1+) <-> NH4(+) + L-citrulline zwitterion in the intracellular. L-Arginine iminohydrolase (EC 3.5.3.15, 3.5.3.6), encoded by MSMEI_1374 or MSMEI_5299.
- 4 H2O + 2 L-citrulline zwitterion + 2 nitric oxide + 3 NADP(+) <-> H(+) + 4 dioxygen + 3 NADPH + 2 L-argininium(1+) in the intracellular. L-Arginine,NADPH:oxygen oxidoreductase (nitric-oxide-forming) (EC 1.14.13.165, 1.14.13.39), encoded by MSMEI_1374 or MSMEI_5299.
- L-argininium(1+) + fumarate(2-) <-> (N(omega)-L-arginino)succinate(1-) in the intracellular. 2-(Nomega-L-arginino)succinate arginine-lyase (fumarate-forming) (EC 4.3.2.1), encoded by MSMEI_3680.
- H(+) + NH4(+) + 4-acetamidobutanal + hydrogen peroxide <-> H(+) + N-acetylputrescinium + H2O + dioxygen in the intracellular. N-Acetylputrescine:oxygen oxidoreductase(deaminating)(flavin-containing) (EC 1.4.3.4), encoded by MSMEI_1990.
- 2 H(+) + urea + H2O <-> CO(2) + 2 NH4(+) in the intracellular. Urea amidohydrolase (EC 3.5.1.5), encoded by MSMEI_1061 or MSMEI_1062 or MSMEI_3540 or MSMEI_3541 or MSMEI_3542.
- 2 H(+) + N-carbamoylputrescinium(1+) + H2O <-> putrescine + CO(2) + NH4(+) in the intracellular. N-Carbamoylputrescine amidohydrolase (EC 3.5.1.53), encoded by MSMEI_0431 or MSMEI_3474.
- H2O + 4-guanidiniumylbutanamide(1+) <-> 4-guanidinobutanoic acid zwitterion + NH4(+) in the intracellular. 4-Guanidinobutanamide amidohydrolase (EC 3.5.1.4), encoded by MSMEI_0472 or MSMEI_2462 or MSMEI_3425 or MSMEI_4381.
- H2O + agmatinium(2+) <-> N-carbamoylputrescinium(1+) + NH4(+) in the intracellular. Agmatine iminohydrolase (EC 3.5.3.12), encoded by MSMEI_0432.
- H2O + agmatinium(2+) <-> urea + putrescine in the intracellular. Agmatine amidinohydrolase (EC 3.5.3.11), encoded by MSMEI_1039 or MSMEI_3455 or MSMEI_4270 or MSMEI_4349.
- H(+) + urea-1-carboxylate + ADP + phosphate <-> urea + ATP + bicarbonate in the intracellular. Urea:carbon-dioxide ligase (ADP-forming) (EC 6.3.4.6), encoded by MSMEI_2134.
- ATP + L-glutamate <-> L-gamma-glutamyl phosphate(2-) + ADP in the intracellular. ATP:L-glutamate 5-phosphotransferase (EC 2.7.2.11), encoded by MSMEI_4505.
- H(+) + L-gamma-glutamyl phosphate(2-) + NADPH <-> L-glutamic 5-semialdehyde zwitterion + NADP(+) + phosphate in the intracellular. L-glutamate-5-semialdehyde:NADP+ 5-oxidoreductase (phosphorylating) (EC 1.2.1.41), encoded by MSMEI_4472.
- H(+) + N-acetyl-L-gamma-glutamyl phosphate(3-) + NADPH <-> 2-acetamido-5-oxopentanoate + NADP(+) + phosphate in the intracellular. N-acetyl-L-glutamate-5-semialdehyde:NADP+ 5-oxidoreductase (phosphrylating) (EC 1.2.1.38), encoded by MSMEI_3687.
- 2 H(+) + (S)-1-pyrroline-5-carboxylate + NADPH <-> L-proline + NADP(+) in the intracellular. L-Proline:NADP+ 5-oxidoreductase (EC 1.5.1.2), encoded by MSMEI_0920 or MSMEI_4989.
- H(+) + H(+) + NADPH + 1-pyrroline-3-hydroxy-5-carboxylate <-> NADP(+) + trans-4-hydroxy-L-proline zwitterion in the intracellular. trans-4-Hydroxy-L-proline:NADP+ 5-oxidoreductase (EC 1.5.1.12, 1.5.1.2), encoded by MSMEI_0920.
- H(+) + H(+) + NADH(2-) + 1-pyrroline-3-hydroxy-5-carboxylate <-> NAD(+) + trans-4-hydroxy-L-proline zwitterion in the intracellular. trans-4-Hydroxy-L-proline:NAD+ 5-oxidoreductase (EC 1.5.1.12, 1.5.1.2), encoded by MSMEI_0920.
- H(+) + FADH2 + 1-pyrroline-3-hydroxy-5-carboxylate <-> trans-4-hydroxy-L-proline zwitterion + FAD in the intracellular. trans-4-Hydroxy-L-proline:(acceptor) oxidoreductase (EC 1.5.-.-, 1.5.1.12, 1.5.99.8), encoded by MSMEI_0920.
- H(+) + H(+) + NADH(2-) + (S)-1-pyrroline-5-carboxylate <-> L-proline + NAD(+) in the intracellular. L-Proline:NAD+ 5-oxidoreductase (EC 1.5.1.2, 1.5.99.8), encoded by MSMEI_0920 or MSMEI_4989.
- 2 H2O + NAD(+) + 1-pyrroline-3-hydroxy-5-carboxylate <-> H(+) + NADH(2-) + 4-hydroxy-L-glutamate(1-) in the intracellular. L-1-Pyrroline-3-hydroxy-5-carboxylate:NAD+ oxidoreductase (EC 1.5.1.-, 1.5.1.12), encoded by MSMEI_4990.
- 2 H2O + NADP(+) + 1-pyrroline-3-hydroxy-5-carboxylate <-> H(+) + 4-hydroxy-L-glutamate(1-) + NADPH in the intracellular. L-1-Pyrroline-3-hydroxy-5-carboxylate:NADP+ oxidoreductase (EC 1.5.1.12), encoded by MSMEI_4990.
- H2O + L-4-hydroxyglutamate semialdehyde + NAD(+) <-> 2 H(+) + NADH(2-) + 4-hydroxy-L-glutamate(1-) in the intracellular. L-erythro-4-Hydroxyglutamate:NAD+ oxidoreductase (EC 1.5.1.12, 1.5.99.8), encoded by MSMEI_4990 or MSMEI_4989.
- H(+) + AH2 + (S)-1-pyrroline-5-carboxylate <-> L-proline + an oxidized electron acceptor in the intracellular. L-proline:(acceptor) oxidoreductase (EC 1.5.99.8), encoded by MSMEI_4989 or MSMEI_0920.
- H2O + a peptide <-> L-proline + a peptide in the intracellular. R00135 (EC 3.4.11.5), encoded by MSMEI_2616.
- ATP + N-acetyl-L-glutamate(2-) <-> N-acetyl-L-gamma-glutamyl phosphate(3-) + ADP in the intracellular. ATP:N-acetyl-L-glutamate 5-phosphotransferase (EC 2.7.2.8), encoded by MSMEI_3685.
- pyruvate + glyoxylate <-> D-4-hydroxy-2-oxoglutarate in the intracellular. D-4-Hydroxy-2-oxoglutarate glyoxylate-lyase (EC 4.1.1.3, 4.1.2.14, 4.1.3.16), encoded by MSMEI_0305 or MSMEI_3700.
- 2 H(+) + N-carbamoylsarcosinate + ADP + phosphate <-> N-methylhydantoin + 2 H2O + ATP in the intracellular. N-Methylimidazolidine-2,4-dione amidohydrolase (ATP-hydrolysing) (EC 3.5.2.14), encoded by MSMEI_3878 or MSMEI_3879.
- creatinine + H2O <-> creatine zwitterion in the intracellular. Creatinine amidohydrolase (EC 3.5.2.10), encoded by MSMEI_6688.

Genes: MSMEI_1061, MSMEI_1062, MSMEI_3540, MSMEI_3541, MSMEI_3542, MSMEI_3681, MSMEI_3680, MSMEI_4582, MSMEI_5292, MSMEI_3143, MSMEI_3144, MSMEI_6288, MSMEI_6289, MSMEI_2533, MSMEI_3480, MSMEI_3737, MSMEI_3738, MSMEI_4189, MSMEI_4193, MSMEI_5228, MSMEI_6098, MSMEI_6513, MSMEI_3730, MSMEI_4990, MSMEI_3683, MSMEI_2625, MSMEI_3686, MSMEI_3685, MSMEI_3687, MSMEI_2432, MSMEI_3317, MSMEI_1378, MSMEI_0920, MSMEI_4989, MSMEI_2616, MSMEI_0305, MSMEI_3700, MSMEI_3878, MSMEI_3879, MSMEI_0472, MSMEI_2462, MSMEI_3425, MSMEI_4381, MSMEI_1039, MSMEI_3455, MSMEI_4270, MSMEI_4349, MSMEI_0432, MSMEI_0431, MSMEI_3474, MSMEI_4505, MSMEI_4472, MSMEI_1990, MSMEI_2134, MSMEI_1374, MSMEI_5299, MSMEI_6688

Subsystem: Arginine and proline metabolism